Organism: Bos taurus
Category: Metabolic

Steps
1. NADH + Dihydroxyacetone phosphate + Hydrogen Ion => NAD + Glycerol 3-phosphate; catalyst: Glycerol-3-phosphate dehydrogenase [NAD(+)], cytoplasmic (GPD1)
2. Octanoyl-CoA + Glycerol 3-phosphate => Coenzyme A + LPA(8:0/0:0); catalyst: Dihydroxyacetone phosphate acyltransferase (GNPAT)
3. Transport: LPA(8:0/0:0) [Mitochondrial Outer Membrane] => LPA(8:0/0:0) [Endoplasmic Reticulum Membrane]
4. LPA(8:0/0:0) + Palmityl-CoA => Coenzyme A + PA(8:0/16:0); catalyst: 1-acyl-sn-glycerol-3-phosphate acyltransferase alpha (AGPAT1)
5. Water + PA(8:0/16:0) => DG(8:0/16:0/0:0) + Phosphate; catalyst: Lipin 1 (LPIN1)
6. Isopentadecanoyl-CoA + DG(8:0/16:0/0:0) => Coenzyme A + TG(8:0/16:0/i-15:0); catalyst: Diacylglycerol O-acyltransferase 1 (DGAT1)

Linked pathways
Glycolysis via Dihydroxyacetone phosphate

Proteins
Glycerol-3-phosphate dehydrogenase [NAD(+)], cytoplasmic (GPD1, Q5EA88); Dihydroxyacetone phosphate acyltransferase (GNPAT, A4IF87); Lipin 1 (LPIN1, E1BPE8); Diacylglycerol O-acyltransferase 1 (DGAT1, Q8MK44); 1-acyl-sn-glycerol-3-phosphate acyltransferase alpha (AGPAT1, Q95JH2)

Metabolites
Coenzyme A; DG(8:0/16:0/0:0); Dihydroxyacetone phosphate; Glycerol 3-phosphate; Hydrogen Ion; Isopentadecanoyl-CoA; LPA(8:0/0:0); NAD; NADH; Octanoyl-CoA; PA(8:0/16:0); Palmityl-CoA; Phosphate; TG(8:0/16:0/i-15:0); Water

Summary
A triglyceride (TG, triacylglycerol, TAG, or triacylglyceride) is an ester derived from glycerol and three fatty acids. Triglycerides are the main constituents of body fat in humans and other animals, as well as vegetable fat. They are also present in the blood to enable the bidirectional transference of adipose fat and blood glucose from the liver, and are a major component of human skin oils (Wikipedia). De novo biosynthesis of triglycerides is also known as the phosphatidic acid pathway, and it is mainly associated with the liver and adipose tissue. All membrane-localized enzymes are coloured dark green in the image. First, dihydroxyacetone phosphate (or glycerone phosphate) from glycolysis is used by the cytosolic enzyme glycerol-3-phosphate dehydrogenase [NAD(+)] to synthesize sn-glycerol 3-phosphate. Second, the mitochondrial outer membrane enzyme glycerol-3-phosphate acyltransferase esterifies an acyl-group to the sn-1 position of sn-glycerol 3-phosphate to form 1-acyl-sn-glycerol 3-phosphate (lysophosphatidic acid or LPA). The next three steps are localized to the endoplasmic reticulum membrane. The enzyme 1-acyl-sn-glycerol-3-phosphate acyltransferase converts LPA into phosphatidic acid (1,2-diacyl-sn-glycerol 3-phosphate) by esterifying an acyl-group to the sn-2 position of the glycerol backbone. Next, magnesium-dependent phosphatidate phosphatase catalyzes the conversion of phosphatidic acid into diacylglycerol. Last, the enzyme diacylglycerol O-acyltransferase synthesizes triacylglycerol from diacylglycerol and a fatty acyl-CoA.

Pathway: De Novo Triacylglycerol Biosynthesis TG(8:0/16:0/i-15:0) (SMP0110142, PW111185)